Propanoate metabolism in Escherichia coli KTE227
Subsystem of AGORA2 Escherichia coli KTE227, a genome-scale metabolic model of Escherichia coli KTE227, version 2.01. It holds 16 reactions and 33 genes.

reaction | equation | compartment | EC | gene rule | PMID
2-Hydroxybutyrate:NAD+ Oxidoreductase | 2-Hydroxybutyrate + NAD+ <-> 2-Oxobutanoate + H+ + NADH | cytosol | 1.1.1.27 | A17S_RS00450 | -
2-Oxobutanoate formate lyase | 2-Oxobutanoate + CoA -> Formate + Propanoyl-CoA | cytosol | 2.3.1.54 | (A17S_RS21245 or A17S_RS14815 or A17S_RS20075 or A17S_RS02850) or A17S_RS02850 | -
2-Methylcitrate Synthase | H2O + Oxaloacetate + Propanoyl-CoA -> 2-methylcitrate(3-) + CoA + H+ | cytosol | 2.3.3.5 | (WP_001285893.1 or A17S_RS16890) or A17S_RS20950 | -
2-methylcitrate dehydratase | 2-methylcitrate(3-) -> (Z)-but-2-ene-1,2,3-tricarboxylate + H2O | cytosol | 4.2.1.79 | A17S_RS16885 or WP_001275885.1 | -
2-methylisocitrate dehydratase | (Z)-but-2-ene-1,2,3-tricarboxylate + H2O -> (2S,3R)-3-hydroxybutane-1,2,3-tricarboxylate | cytosol | 4.2.1.99 | - | -
methylisocitrate lyase | (2S,3R)-3-hydroxybutane-1,2,3-tricarboxylate <-> Pyruvate + Succinate | cytosol | 4.1.3.30 | A17S_RS16895 or WP_000052170.1 | -
Malonyl CoA pyruvate carboxytransferase | Malonyl-CoA + Pyruvate <-> Acetyl-CoA + Oxaloacetate | cytosol | - | A17S_RS19405 | -
S 2 Methyl 3 oxopropanoyl CoA pyruvate carboxyltransferase | (S)-methylmalonyl-CoA(5-) + Pyruvate <-> Oxaloacetate + Propanoyl-CoA | cytosol | - | A17S_RS19405 | -
Propanoyl-CoA:acetyl-CoA C-acyltransferase | choloyl-CoA(4-) + Propanoyl-CoA <-> 3alpha,7alpha,12alpha-trihydroxy-24-oxo-5beta-cholestan-26-oyl-CoA(4-) + CoA | cytosol | - | WP_001350624.1 or A17S_RS16865 | -
Phosphate acetyltransferase | phosphate + Propanoyl-CoA -> CoA + Propanoyl phosphate | cytosol | 2.3.1.8 | A17S_RS07625 or WP_000086709.1 or WP_000584522.1 | -
Propionate kinase | ADP + Propanoyl phosphate <-> ATP + Propionate | cytosol | 2.7.2.1 | (WP_000095707.1 or A17S_RS07630 or A17S_RS20045 or A17S_RS02845) or (A17S_RS20045 or WP_001298325.1 or A17S_RS02845) or (A17S_RS20045 or WP_001298325.1 or A17S_RS02845) | -
Acetate Coenzyme A Ligase (ADP-Forming) | ATP + CoA + Propionate -> ADP + phosphate + Propanoyl-CoA | cytosol | 6.2.1.13 | (A17S_RS20560 or WP_000078225.1) and (WP_000010273.1 or A17S_RS16880) | -
Acetyl Coenzyme A Synthase (Propionate) | ATP + CoA + Propionate -> AMP + Propanoyl-CoA + Diphosphate | cytosol | 6.2.1.17 | WP_000010273.1 or A17S_RS16880 | -
3-Hydroxypropionate Dehydrogenase | 3-hydroxypropionate + NAD+ <-> H+ + 3-oxopropanoate + NADH | cytosol | 1.1.1.59 | A17S_RS11235 | -
3-Oxopropanoate:NADP+ oxidoreductase (decarboxylating, CoA-acetylating) | CoA + 3-oxopropanoate + NADP+ <-> H+ + Malonyl-CoA + NADPH | cytosol | - | WP_000799949.1 or WP_001289178.1 or A17S_RS01335 | -
Acetoacetyl Coenzyme A:Acetate Coa-Transferase | Acetoacetate + ATP + CoA -> Acetoacetyl-CoA + AMP + Diphosphate | cytosol | 6.2.1.16 | (A17S_RS10125 or WP_001295492.1) and unknown gene | -

Genes: A17S_RS00450, A17S_RS11235, A17S_RS10125, WP_001295492.1, A17S_RS20560, WP_000078225.1, WP_000010273.1, A17S_RS16880, A17S_RS19405, A17S_RS16885, WP_001275885.1, A17S_RS16895, WP_000052170.1, WP_001285893.1, A17S_RS16890, A17S_RS20950, WP_000799949.1, WP_001289178.1, A17S_RS01335, A17S_RS21245, A17S_RS14815, A17S_RS20075, A17S_RS02850, WP_000095707.1, A17S_RS07630, A17S_RS20045, A17S_RS02845, WP_001298325.1, WP_001350624.1, A17S_RS16865, A17S_RS07625, WP_000086709.1, WP_000584522.1